Phospholipid Biosynthesis CL(14:0/16:0/14:0/18:1(9Z)) (SMP0653114)

Organism: Bacteroides stercoris ATCC 43183
Category: Metabolite Pathway / Metabolic
Propagated by homology from SMP0001049

Description:
Phospholipids are membrane components in E. coli. The major phospholipids of E. coli are phosphatidylethanolamine, phosphatidylglycerol, and cardiolipin. All phospholipids contain sn-glycerol-3-phosphate esterified with fatty acids at the sn-1 and sn-2 positions. The reaction starts from a glycerone phosphate (dihydroxyacetone phosphate) produced in glycolysis. The glycerone phosphate is transformed into an sn-glycerol 3-phosphate (glycerol 3 phosphate) by NADPH-driven glycerol-3-phosphate dehydrogenase. sn-Glycerol 3-phosphate is transformed to a 1-acyl-sn-glycerol 3-phosphate (lysophosphatidic acid). This can be achieved by an sn-glycerol-3-phosphate acyltransferase that interacts either with a long-chain acyl-CoA or with an acyl-[acp]. The 1-acyl-sn-glycerol 3-phosphate is transformed into a 1,2-diacyl-sn-glycerol 3-phosphate (phosphatidic acid) through a 1-acylglycerol-3-phosphate O-acyltransferase. This compound is then converted into a CPD-diacylglycerol through a CTP phosphatidate cytididyltransferase. CPD-diacylglycerol can be transformed either into an L-1-phosphatidylserine or an L-1-phosphatidylglycerol-phosphate through a phosphatidylserine synthase or a phosphatidylglycerophosphate synthase, respectively. The L-1-phosphatidylserine transforms into L-1-phosphatidylethanolamine through a phosphatidylserine decarboxylase. On the other hand, L-1-phosphatidylglycerol-phosphate gets transformed into an L-1-phosphatidyl-glycerol through a phosphatidylglycerophosphatase. These 2 products combine to produce a cardiolipin and an ethanolamine. The L-1 phosphatidyl-glycerol can also interact with cardiolipin synthase resulting in a glycerol and a cardiolipin.